16bestgem Thalassiosira pseudonana: partial TCA cycle (obligate autotrophs)
Organism: Thalassiosira pseudonana
5 reactions and 16 genes.

1. fumarate hydratase
   (S)-malate ⇌ fumarate + H2O  (cytosol)
   Genes: (THAPSDRAFT_22464) or (THAPSDRAFT_31993) or (THAPSDRAFT_14942) or (THAPSDRAFT_24123)

2. succinate dehydrogenase flavoprotein subunit
   an electron-transfer quinone + succinate ⇌ an electron-transfer quinol + fumarate  (cytosol)
   Genes: (THAPSDRAFT_270145) or (THAPSDRAFT_42475) or (THAPSDRAFT_9849) or (THAPSDRAFT_32945) or (THAPSDRAFT_269017)

3. IDH (ambiguous)
   D-threo-isocitrate + NADP+ ⇌ 2-oxoglutarate + CO2 + NADPH  (cytosol)
   Genes: (THAPSDRAFT_21640) or (THAPSDRAFT_1456)

4. phosphoenolpyruvate carboxylase
   phosphoenolpyruvate + hydrogencarbonate → phosphate + oxaloacetate  (cytosol)
   Genes: (THAPSDRAFT_21725) or (THAPSDRAFT_268546 and THAPSDRAFT_34543) or (THAPSDRAFT_268546) or (THAPSDRAFT_34543)

5. precursor of synthase
   acetyl-CoA + H2O + oxaloacetate → citrate + CoA + H+  (cytosol)
   Genes: (THAPSDRAFT_22362) or (THAPSDRAFT_11411)